GCA_003479805.1 (dienerlab/2026_strain_course): Calvin-Benson-Bassham cycle
Organism: an organism or community that the file does not name
13 reactions and 7 genes.

1. D-Fructose-1,6-bisphosphate 1-phosphohydrolase, EC 3.1.3.11
   H2O + D-fructose-1,6-bisphosphate → Phosphate + D-fructose-6-phosphate  (cytosol)
   Genes: QUHV01000018_1_11

2. D-fructose-1,6-bisphosphate D-glyceraldehyde-3-phosphate-lyase (glycerone-phosphate-forming), EC 4.1.2.13
   D-fructose-1,6-bisphosphate ⇌ Glycerone-phosphate + Glyceraldehyde3-phosphate  (cytosol)
   Genes: QUHV01000001_1_228 or QUHV01000011_1_62

3. D-glyceraldehyde-3-phosphate aldose-ketose-isomerase, EC 5.3.1.1
   Glyceraldehyde3-phosphate ⇌ Glycerone-phosphate  (cytosol)
   Genes: QUHV01000009_1_58

4. Sedoheptulose 1,7-bisphosphate D-glyceraldehyde-3-phosphate-lyase, EC 4.1.2.13
   Sedoheptulose 1,7-bisphosphate ⇌ Glycerone-phosphate + D-Erythrose4-phosphate  (cytosol)
   Genes: QUHV01000001_1_228 or QUHV01000011_1_62

5. D-Fructose 1-phosphate D-glyceraldehyde-3-phosphate-lyase, EC 4.1.2.13
   D-fructose-1-phosphate ⇌ Glycerone-phosphate + D-Glyceraldehyde  (cytosol)
   Genes: QUHV01000001_1_228 or QUHV01000011_1_62

6. beta-D-fructose-1,6-bisphosphate D-glyceraldehyde-3-phosphate-lyase (glycerone-phosphate-forming), EC 4.1.2.13
   1,6-di-O-phosphonato-beta-D-fructofuranose ⇌ Glycerone-phosphate + Glyceraldehyde3-phosphate  (cytosol)
   Genes: QUHV01000001_1_228 or QUHV01000011_1_62

7. D-Glyceraldehyde-3-phosphate:NAD+ oxidoreductase(phosphorylating), EC 1.2.1.12
   Phosphate + NAD + Glyceraldehyde3-phosphate ⇌ H+ + NADH + 1,3-Bisphospho-D-glycerate  (cytosol)
   Genes: QUHV01000009_1_60

8. D-Glyceraldehyde-3-phosphate:NADP+ oxidoreductase(phosphorylating), EC 1.2.1.13
   H+ + NADPH + 1,3-Bisphospho-D-glycerate → Phosphate + NADP + Glyceraldehyde3-phosphate  (cytosol)
   Genes: QUHV01000009_1_60

9. ATP:3-phospho-D-glycerate 1-phosphotransferase, EC 2.7.2.3
   ATP + 3-Phosphoglycerate ⇌ ADP + 1,3-Bisphospho-D-glycerate  (cytosol)
   Genes: QUHV01000009_1_59

10. D-Ribulose-5-phosphate 3-epimerase, EC 5.1.3.1
   D-Ribulose5-phosphate ⇌ D-Xylulose5-phosphate  (cytosol)
   Genes: QUHV01000008_1_20

11. beta-D-Fructose 1,6-bisphosphate 1-phosphohydrolase, EC 3.1.3.11
   H2O + 1,6-di-O-phosphonato-beta-D-fructofuranose → Phosphate + 6-O-phosphonato-beta-D-fructofuranose  (cytosol)
   Genes: QUHV01000018_1_11

12. Fructose-bisphosphatase, EC 3.1.3.11
   H2O + 1,6-di-O-phosphonato-beta-D-fructofuranose → Phosphate + D-fructose-6-phosphate  (cytosol)
   Genes: QUHV01000018_1_11

13. Ribulose Phosphate 3 Epimerase, EC 5.1.3.1
   L-ribulose-5-phosphate ⇌ L-Xylulose 5-phosphate  (cytosol)
   Genes: QUHV01000008_1_20

Genes: QUHV01000018_1_11, QUHV01000009_1_58, QUHV01000009_1_60, QUHV01000001_1_228, QUHV01000011_1_62, QUHV01000009_1_59, QUHV01000008_1_20